Streptococcus pyogenes M1 GAS SEED model (ModelSEED/ProjectNotebooks): Common Pathway For Synthesis of Aromatic Compounds (DAHP synthase to chorismate)
Organism: Streptococcus pyogenes M1 GAS
7 reactions and 9 genes.

1. Shikimate:NADP+ 5-oxidoreductase (rxn01740), EC 1.1.1.25
   NADP + Shikimate <-> NADPH + H+ + 3-Dehydroshikimate  (cytosol)
   Genes: (peg.1223) or (peg.385)

2. Phosphoenolpyruvate:D-erythrose-4-phosphate (rxn01332), EC 2.5.1.54
   H2O + Phosphoenolpyruvate + D-Erythrose4-phosphate -> Phosphate + H+ + DAHP  (cytosol)
   Genes: peg.1218 and peg.529

3. 2-Dehydro-3-deoxy-D-arabino-heptonate 7-phosphate phosphate-lyase (rxn02212), EC 4.2.3.4
   DAHP -> Phosphate + H+ + 5-Dehydroquinate  (cytosol)
   Genes: peg.1219

4. 3-Dehydroquinate hydro-lyase (rxn02213), EC 4.2.1.10
   5-Dehydroquinate -> H2O + 3-Dehydroshikimate  (cytosol)
   Genes: peg.602

5. ATP:shikimate 3-phosphotransferase (rxn01739), EC 2.7.1.71
   ATP + Shikimate <-> ADP + 3-phosphoshikimate  (cytosol)
   Genes: peg.1035

6. Phosphoenolpyruvate:3-phosphoshikimate (rxn02476), EC 2.5.1.19
   Phosphoenolpyruvate + 3-phosphoshikimate <-> Phosphate + H+ + 5-O--1-Carboxyvinyl-3-phosphoshikimate  (cytosol)
   Genes: peg.1036

7. 5-O-(1-Carboxyvinyl)-3-phosphoshikimate phosphate-lyase (rxn01255), EC 4.2.3.5
   5-O--1-Carboxyvinyl-3-phosphoshikimate -> Phosphate + H+ + Chorismate  (cytosol)
   Genes: peg.603